# Peptidoglycan biosynthesis - Nostoc sp. UHCC 0702
KEGG pathway nosu00550
Organism: Nostoc sp. UHCC 0702 (Prokaryotes > Bacteria > Cyanobacteriota > Nostoc)
Genes are placed on KEGG's reference pathway by orthology. The organism may not use every step.
Only part of this genome's gene assignments is listed here.
Class: Metabolism > Glycan biosynthesis and metabolism

## Reactions
* UDP-N-acetyl-alpha-D-glucosamine => UDP-N-acetyl-3-(1-carboxyvinyl)-D-glucosamine. Phosphoenolpyruvate + UDP-N-acetyl-alpha-D-glucosamine <=> UDP-N-acetyl-3-(1-carboxyvinyl)-D-glucosamine + Orthophosphate (R00660, EC 2.5.1.7). Catalysed by UDP-N-acetylglucosamine 1-carboxyvinyltransferase: murA (JYQ62_09450).
* UDP-N-acetyl-3-(1-carboxyvinyl)-D-glucosamine => UDP-N-acetylmuramate. UDP-N-acetylmuramate + NAD+ <=> UDP-N-acetyl-3-(1-carboxyvinyl)-D-glucosamine + NADH + H+ (R03191, EC 1.3.1.98). Catalysed by UDP-N-acetylmuramate dehydrogenase: murB (JYQ62_02420).
* UDP-N-acetylmuramoyl-L-alanyl-gamma-D-glutamyl-L-lysine + D-Alanyl-D-alanine => UDPMurNAc(oyl-L-Ala-D-gamma-Glu-L-Lys-D-Ala-D-Ala). ATP + UDP-N-acetylmuramoyl-L-alanyl-gamma-D-glutamyl-L-lysine + D-Alanyl-D-alanine <=> ADP + Orthophosphate + UDPMurNAc(oyl-L-Ala-D-gamma-Glu-L-Lys-D-Ala-D-Ala) (R04573, EC 6.3.2.10). Catalysed by UDP-N-acetylmuramoyl-tripeptide--D-alanyl-D-alanine ligase: JYQ62_21195.
* MurAc(oyl-L-Ala-D-gamma-Glu-L-Lys-D-Ala-D-Ala)-diphospho-undecaprenol => Undecaprenyl-diphospho-N-acetylmuramoyl-(N-acetylglucosamine)-L-alanyl-gamma-D-glutamyl-L-lysyl-D-alanyl-D-alanine. MurAc(oyl-L-Ala-D-gamma-Glu-L-Lys-D-Ala-D-Ala)-diphospho-undecaprenol + UDP-N-acetyl-alpha-D-glucosamine <=> Undecaprenyl-diphospho-N-acetylmuramoyl-(N-acetylglucosamine)-L-alanyl-gamma-D-glutamyl-L-lysyl-D-alanyl-D-alanine + UDP (R05662, EC 2.4.1.227). Catalysed by UDP-N-acetylglucosamine--N-acetylmuramyl-(pentapeptide) pyrophosphoryl-undecaprenol N-acetylglucosamine transferase: murG (JYQ62_12295).
* UDP-N-acetylmuramoyl-L-alanyl-gamma-D-glutamyl-meso-2,6-diaminopimelate + D-Alanyl-D-alanine => UDP-N-acetylmuramoyl-L-alanyl-D-glutamyl-6-carboxy-L-lysyl-D-alanyl-D-alanine. ATP + UDP-N-acetylmuramoyl-L-alanyl-gamma-D-glutamyl-meso-2,6-diaminopimelate + D-Alanyl-D-alanine <=> ADP + Orthophosphate + UDP-N-acetylmuramoyl-L-alanyl-D-glutamyl-6-carboxy-L-lysyl-D-alanyl-D-alanine (R04617, EC 6.3.2.10). Catalysed by UDP-N-acetylmuramoyl-tripeptide--D-alanyl-D-alanine ligase: JYQ62_21195.
* Undecaprenyl-diphospho-N-acetylmuramoyl-L-alanyl-D-glutamyl-meso-2,6-diaminopimeloyl-D-alanyl-D-alanine => Undecaprenyl-diphospho-N-acetylmuramoyl-(N-acetylglucosamine)-L-alanyl-D-glutamyl-meso-2,6-diaminopimeloyl-D-alanyl-D-alanine. Undecaprenyl-diphospho-N-acetylmuramoyl-L-alanyl-D-glutamyl-meso-2,6-diaminopimeloyl-D-alanyl-D-alanine + UDP-N-acetyl-alpha-D-glucosamine <=> Undecaprenyl-diphospho-N-acetylmuramoyl-(N-acetylglucosamine)-L-alanyl-D-glutamyl-meso-2,6-diaminopimeloyl-D-alanyl-D-alanine + UDP (R05032, EC 2.4.1.227). Catalysed by UDP-N-acetylglucosamine--N-acetylmuramyl-(pentapeptide) pyrophosphoryl-undecaprenol N-acetylglucosamine transferase: murG.
* UDP-N-acetyl-3-(1-carboxyvinyl)-D-glucosamine => UDP-N-acetylmuramate. UDP-N-acetylmuramate + NADP+ <=> UDP-N-acetyl-3-(1-carboxyvinyl)-D-glucosamine + NADPH + H+ (R03192, EC 1.3.1.98). Catalysed by UDP-N-acetylmuramate dehydrogenase: murB.

## Other genes on the map
* pbpC (JYQ62_16675): penicillin-binding protein 1C [K05367; EC 2.4.99.28]
* mrdA (JYQ62_35120): penicillin-binding protein 2 [K05515; EC 3.4.16.4]
* mrdA (JYQ62_35130): penicillin-binding protein 2 [K05515; EC 3.4.16.4]
* rodA (JYQ62_25470): peptidoglycan glycosyltransferase [K05837; EC 2.4.99.28]
* JYQ62_24830: D-alanyl-D-alanine carboxypeptidase family protein [K07260; EC 3.4.17.14]
